AGORA2 Bacillus atrophaeus C89: Geraniol degradation
Organism: Bacillus atrophaeus C89
3 reactions and 6 genes.

- Geranyl diphosphate + H2O ⇌ (3R)-Linalool + Diphosphate in the cytosol. geranyl-diphosphate diphosphate-lyase [(3R)-linalool-forming], encoded by mgsA or UY9_RS04085.
- H2O + NAD+ + trans-Citral ⇌ Geranic acid + 2 H+ + NADH in the cytosol. geranial:NAD+ oxidoreductase, encoded by WP_003328886.1 or UY9_RS19275.
- 3-Hydroxy-5-methylhex-4-enoyl-CoA + NAD+ ⇌ 5-Methyl-3-oxo-4-hexenoyl-CoA + H+ + NADH in the cytosol. 3-hydroxy-5-methylhex-4-enoyl-CoA:NAD+ oxidoreductase, encoded by UY9_RS09895 or WP_003327006.1.

Genes: mgsA, UY9_RS04085, WP_003328886.1, UY9_RS19275, UY9_RS09895, WP_003327006.1